Lipid Metabolism in an organism or community that the file does not name
Subsystem of GCF_020709335.1 (pascalaldo/bigg_models_data), a genome-scale metabolic model of an organism or community that the file does not name. It holds 3 reactions and 3 genes.
The model file names no subsystems; reactions are grouped by the subsystem or pathway that their identifiers have in BiGG, VMH, KEGG or MetaCyc, so a group may be only a fragment of its pathway.

1. Glycerate kinase (GLYCK_1)
   ATP + (R)-Glycerate → 3-Phospho-D-glycerate + ADP + H+  (cytosol)
   Genes: CLOINNGCF_020709335_02215

2. Glycerol kinase (reversible) (GLYK1)
   ATP + Glycerol → ADP + Glycerol 3-phosphate + H+  (cytosol)
   Genes: CLOINNGCF_020709335_12050

3. NAD diphosphatase, peroxisomal (NADDPp_1)
   H2O + NAD+ ⇌ AMP + NMN + 2 H+  (cytosol)
   Genes: CLOINNGCF_020709335_06605

Genes: CLOINNGCF_020709335_02215, CLOINNGCF_020709335_12050, CLOINNGCF_020709335_06605